# Microbial metabolism in diverse environments - Escherichia coli O150:H5 SE15 (commensal) (part 2 of 2)
KEGG pathway ese01120
Organism: Escherichia coli O150:H5 SE15 (commensal) (Prokaryotes > Bacteria > Enterobacteria > Escherichia)
Projected from a reference pathway through KEGG orthologs, so not all of it need apply to this organism.

[Further reactions]
- 2-Oxoglutarate <=> Succinyl-CoA. 2-Oxoglutarate + CoA + NAD+ <=> Succinyl-CoA + CO2 + NADH + H+ (R08549, EC 1.2.1.105). Catalysed by 2-oxoglutarate dehydrogenase E1 component: ECSF_0658, ECSF_3916; dihydrolipoyl dehydrogenase: ECSF_0129, ECSF_3918; 2-oxoglutarate dehydrogenase E2 component (dihydrolipoamide succinyltransferase): ECSF_0659, ECSF_3917.
- L-Glutamate <=> 4-Aminobutanoate. L-Glutamate <=> 4-Aminobutanoate + CO2 (R00261, EC 4.1.1.15). Catalysed by glutamate decarboxylase: ECSF_1402, ECSF_3345.
- 4-Aminobutanoate <=> Succinate semialdehyde. 4-Aminobutanoate + 2-Oxoglutarate <=> Succinate semialdehyde + L-Glutamate (R01648, EC 2.6.1.19). Catalysed by 4-aminobutyrate aminotransferase / (S)-3-amino-2-methylpropionate transaminase / 5-aminovalerate transaminase: ECSF_2459.
- L-Glutamate <=> L-Glutamyl-tRNA(Glu). tRNA(Glu) + L-Glutamate + ATP <=> L-Glutamyl-tRNA(Glu) + Diphosphate + AMP (R05578, EC 6.1.1.17). Catalysed by glutamyl-tRNA synthetase: ECSF_2266.
- L-Glutamyl-tRNA(Glu) <=> (S)-4-Amino-5-oxopentanoate. L-Glutamyl-tRNA(Glu) + NADPH + H+ <=> (S)-4-Amino-5-oxopentanoate + tRNA(Glu) + NADP+ (R04109, EC 1.2.1.70). Catalysed by glutamyl-tRNA reductase: ECSF_1186.
- (S)-4-Amino-5-oxopentanoate <=> 5-Aminolevulinate. 5-Aminolevulinate <=> (S)-4-Amino-5-oxopentanoate (R02272, EC 5.4.3.8). Catalysed by glutamate-1-semialdehyde 2,1-aminomutase: ECSF_0171.
- 5-Aminolevulinate <=> Porphobilinogen. 2 5-Aminolevulinate <=> Porphobilinogen + 2 H2O (R00036, EC 4.2.1.24). Catalysed by porphobilinogen synthase: ECSF_0333.
- Porphobilinogen <=> Hydroxymethylbilane. 4 Porphobilinogen + H2O <=> Hydroxymethylbilane + 4 Ammonia (R00084, EC 2.5.1.61). Catalysed by hydroxymethylbilane synthase: ECSF_3643.
- Hydroxymethylbilane <=> Uroporphyrinogen III. Hydroxymethylbilane <=> Uroporphyrinogen III + H2O (R03165, EC 4.2.1.75). Catalysed by uroporphyrinogen-III synthase: ECSF_3642.
- Uroporphyrinogen III <=> Precorrin 2. 2 S-Adenosyl-L-methionine + Uroporphyrinogen III <=> 2 S-Adenosyl-L-homocysteine + Precorrin 2 (R03194, EC 2.1.1.107). Catalysed by uroporphyrin-III C-methyltransferase / precorrin-2 dehydrogenase / sirohydrochlorin ferrochelatase: ECSF_3195; uroporphyrin-III C-methyltransferase: ECSF_3641.
- Precorrin 2 <=> Sirohydrochlorin. Precorrin 2 + NAD+ <=> Sirohydrochlorin + NADH + H+ (R03947, EC 1.3.1.76). Catalysed by uroporphyrin-III C-methyltransferase / precorrin-2 dehydrogenase / sirohydrochlorin ferrochelatase: ECSF_3195.
- Isocitrate <=> Glyoxylate. Isocitrate <=> Succinate + Glyoxylate (R00479, EC 4.1.3.1). Catalysed by isocitrate/methylisocitrate lyase: ECSF_3865.
- 3-Phospho-D-glycerate <=> 3-Phosphonooxypyruvate. 3-Phospho-D-glycerate + NAD+ <=> 3-Phosphonooxypyruvate + NADH + H+ (R01513, EC 1.1.1.95). Catalysed by D-3-phosphoglycerate dehydrogenase / 2-oxoglutarate reductase: ECSF_2627, ECSF_2706.
- Glycerone phosphate <=> Methylglyoxal. Glycerone phosphate <=> Methylglyoxal + Orthophosphate (R01016, EC 4.2.3.3). Catalysed by methylglyoxal synthase: ECSF_0877.
- D-Ribose 5-phosphate <=> 5-Phospho-alpha-D-ribose 1-diphosphate. ATP + D-Ribose 5-phosphate <=> AMP + 5-Phospho-alpha-D-ribose 1-diphosphate (R01049, EC 2.7.6.1). Catalysed by ribose-phosphate pyrophosphokinase: ECSF_1183.
- L-Serine <=> O-Acetyl-L-serine. L-Serine + Acetyl-CoA <=> O-Acetyl-L-serine + CoA (R00586, EC 2.3.1.30). Catalysed by serine O-acetyltransferase: ECSF_3443.
- Hydrogen sulfide + O-Acetyl-L-serine <=> Acetate + L-Cysteine. O-Acetyl-L-serine + Hydrogen sulfide <=> L-Cysteine + Acetate (R00897, EC 2.5.1.47). Catalysed by cysteine synthase: ECSF_2278.
- L-Serine <=> 5,10-Methylenetetrahydromethanopterin. L-Serine + 5,6,7,8-Tetrahydromethanopterin <=> 5,10-Methylenetetrahydromethanopterin + Glycine + H2O (R09099, EC 2.1.2.1). Catalysed by glycine hydroxymethyltransferase: ECSF_2389.
- 2-Phospho-D-glycerate <=> 3-Phospho-D-glycerate (R01518, EC 5.4.2.11, 5.4.2.12). Catalysed by 2,3-bisphosphoglycerate-dependent phosphoglycerate mutase: ECSF_0681; 2,3-bisphosphoglycerate-independent phosphoglycerate mutase: ECSF_3448; 2,3-bisphosphoglycerate-dependent phosphoglycerate mutase: ECSF_4330.
- alpha-D-Glucose 6-phosphate <=> beta-D-Fructose 6-phosphate (R02740, EC 5.3.1.9). Catalysed by glucose-6-phosphate isomerase: ECSF_3882.
- 4-Hydroxybenzoate <=> Phenol. 4-Hydroxybenzoate <=> Phenol + CO2 (R01238, EC 4.1.1.61). Catalysed by flavin prenyltransferase: ECSF_2187.
- Formate <=> CO2. Formate + NAD+ <=> H+ + CO2 + NADH (R00519, EC 1.17.1.9). Catalysed by formate dehydrogenase major subunit: ECSF_3751, ECSF_3752; formate dehydrogenase iron-sulfur subunit: ECSF_3750; formate dehydrogenase subunit gamma: ECSF_3749.
- S-(Hydroxymethyl)glutathione <=> S-Formylglutathione. S-(Hydroxymethyl)glutathione + NAD+ <=> S-Formylglutathione + NADH + H+ (R06983, EC 1.1.1.284). Catalysed by S-(hydroxymethyl)glutathione dehydrogenase / alcohol dehydrogenase: ECSF_0327.
- S-Formylglutathione <=> Formate. S-Formylglutathione + H2O <=> Formate + Glutathione (R00527, EC 3.1.2.12). Catalysed by S-formylglutathione hydrolase: ECSF_0326, ECSF_2036.
- D-Gluconic acid <=> 6-Phospho-D-gluconate. ATP + D-Gluconic acid <=> ADP + 6-Phospho-D-gluconate (R01737, EC 2.7.1.12). Catalysed by gluconokinase: ECSF_3259, ECSF_4156.
- D-Gluconic acid <=> 2-Keto-D-gluconic acid. D-Gluconic acid + NADP+ <=> 2-Keto-D-gluconic acid + NADPH + H+ (R01739, EC 1.1.1.215). Catalysed by glyoxylate/hydroxypyruvate/2-ketogluconate reductase: ECSF_3388.
- 2-Dehydro-3-deoxy-D-gluconate <=> (4S)-4,6-Dihydroxy-2,5-dioxohexanoate. 2-Dehydro-3-deoxy-D-gluconate + NAD+ <=> (4S)-4,6-Dihydroxy-2,5-dioxohexanoate + NADH + H+ (R01542, EC 1.1.1.127). Catalysed by 2-dehydro-3-deoxy-D-gluconate 5-dehydrogenase: ECSF_2657.
- L-Aspartate 4-semialdehyde <=> (2S,4S)-4-Hydroxy-2,3,4,5-tetrahydrodipicolinate. L-Aspartate 4-semialdehyde + Pyruvate <=> (2S,4S)-4-Hydroxy-2,3,4,5-tetrahydrodipicolinate + H2O (R10147, EC 4.3.3.7). Catalysed by 4-hydroxy-tetrahydrodipicolinate synthase: ECSF_0072, ECSF_0613, ECSF_2331.
- 3-Hydroxypimeloyl-CoA <=> 3-Oxopimeloyl-CoA. 3-Hydroxypimeloyl-CoA + NAD+ <=> 3-Oxopimeloyl-CoA + NADH + H+ (R05305, EC 1.1.1.35). Catalysed by 3-hydroxyacyl-CoA dehydrogenase / enoyl-CoA hydratase / 3-hydroxybutyryl-CoA epimerase: ECSF_2217; 3-hydroxyacyl-CoA dehydrogenase / enoyl-CoA hydratase / 3-hydroxybutyryl-CoA epimerase / enoyl-CoA isomerase: ECSF_3703.
- 3-Oxopimeloyl-CoA <=> Glutaryl-CoA. 3-Oxopimeloyl-CoA + CoA <=> Glutaryl-CoA + Acetyl-CoA (R05586, EC 2.3.1.16). Catalysed by acetyl-CoA acyltransferase: ECSF_2218, ECSF_3702.
- Xanthine <=> Urate. Xanthine + NAD+ + H2O <=> Urate + NADH + H+ (R02103, EC 1.17.1.4). Catalysed by xanthine dehydrogenase molybdenum-binding subunit: ECSF_2662; xanthine dehydrogenase FAD-binding subunit: ECSF_2663; xanthine dehydrogenase iron-sulfur-binding subunit: ECSF_2664.
- 5-Hydroxyisourate <=> 5-Hydroxy-2-oxo-4-ureido-2,5-dihydro-1H-imidazole-5-carboxylate. 5-Hydroxyisourate + H2O <=> 5-Hydroxy-2-oxo-4-ureido-2,5-dihydro-1H-imidazole-5-carboxylate (R06601, EC 3.5.2.17). Catalysed by 5-hydroxyisourate hydrolase: ECSF_1819.
- (S)-Allantoin <=> Allantoate. (S)-Allantoin + H2O <=> Allantoate (R02425, EC 3.5.2.5). Catalysed by allantoinase: ECSF_0474.
- Ammonia <=> L-Glutamine. ATP + L-Glutamate + Ammonia <=> ADP + Orthophosphate + L-Glutamine (R00253, EC 6.3.1.2). Catalysed by glutamine synthetase: ECSF_3723.
- (S)-Ureidoglycolate <=> Oxalureate. (S)-Ureidoglycolate + NAD+ <=> Oxalureate + NADH + H+ (R02935, EC 1.1.1.350). Catalysed by ureidoglycolate dehydrogenase (NAD+): ECSF_0479.
- (S)-Ureidoglycolate <=> Oxalureate. (S)-Ureidoglycolate + NADP+ <=> Oxalureate + NADPH + H+ (R02936, EC 1.1.1.154). Catalysed by ureidoglycolate dehydrogenase (NAD+): ECSF_0479.
- Allantoate <=> (S)-Ureidoglycine. Allantoate + H2O <=> (S)-Ureidoglycine + Ammonia + CO2 (R02423, EC 3.5.3.9). Catalysed by allantoate deiminase: ECSF_0478.
- (S)-Ureidoglycine <=> (S)-Ureidoglycolate. (S)-Ureidoglycine + H2O <=> (S)-Ureidoglycolate + Ammonia (R05554, EC 3.5.3.26). Catalysed by (S)-ureidoglycine aminohydrolase: ECSF_0477.
- Dimethyl sulfide <=> Dimethyl sulfoxide. Dimethyl sulfide + Menaquinone + H2O <=> Dimethyl sulfoxide + Menaquinol (R09501, EC 1.8.5.3). Catalysed by anaerobic dimethyl sulfoxide reductase subunit A: ECSF_0818; anaerobic dimethyl sulfoxide reductase subunit B: ECSF_0819; anaerobic dimethyl sulfoxide reductase subunit C: ECSF_0820.
- 3'-Phosphoadenylyl sulfate <=> Adenylyl sulfate. 3'-Phosphoadenylyl sulfate + H2O <=> Adenylyl sulfate + Orthophosphate (R00508, EC 3.1.3.7). Catalysed by 3'(2'), 5'-bisphosphate nucleotidase: ECSF_4108.
- O-Succinyl-L-homoserine + Hydrogen sulfide <=> L-Homocysteine + Succinate (R01288, EC 2.5.1.48). Catalysed by cystathionine gamma-synthase: ECSF_3799.
- Thiosulfate <=> Sulfite. Thiosulfate + Cyanide ion <=> Sulfite + Thiocyanate (R01931, EC 2.8.1.1). Catalysed by thiosulfate/3-mercaptopyruvate sulfurtransferase: ECSF_2365; thiosulfate sulfurtransferase: ECSF_3244; thiosulfate sulfurtransferase: ECSF_1289.
- Thiosulfate <=> Hydrogen sulfide. Thiosulfate + Menaquinol <=> Sulfite + Hydrogen sulfide + Menaquinone (R10149, EC 1.8.5.5). Catalysed by thiosulfate reductase cytochrome b subunit: ECSF_1530.
- Parapyruvate <=> Pyruvate. Parapyruvate <=> 2 Pyruvate (R00008, EC 4.1.3.17). Catalysed by 4-hydroxy-4-methyl-2-oxoglutarate aldolase: ECSF_0645.
- Carbamoyl phosphate <=> Ammonia + CO2. ATP + Ammonia + HCO3- <=> ADP + Carbamoyl phosphate + H2O (R00150, EC 2.7.2.2). Catalysed by carbamate kinase: ECSF_0300, ECSF_0483, ECSF_2670, ECSF_3677, ECSF_4139.
- D-Glucose 1-phosphate <=> UDP-glucose. UTP + D-Glucose 1-phosphate <=> Diphosphate + UDP-glucose (R00289, EC 2.7.7.9). Catalysed by UTP--glucose-1-phosphate uridylyltransferase: ECSF_1217, ECSF_1931.
- UDP-glucose <=> UDP-glucuronate. UDP-glucose + H2O + 2 NAD+ <=> UDP-glucuronate + 2 NADH + 2 H+ (R00286, EC 1.1.1.22). Catalysed by UDPglucose 6-dehydrogenase: ECSF_1918.
- 4-Carboxy-4-hydroxy-2-oxoadipate <=> Pyruvate + Oxaloacetate. 4-Carboxy-4-hydroxy-2-oxoadipate <=> Oxaloacetate + Pyruvate (R00350, EC 4.1.3.17). Catalysed by 4-hydroxy-4-methyl-2-oxoglutarate aldolase: ECSF_0645.
- O-Phospho-L-serine <=> L-Serine. O-Phospho-L-serine + H2O <=> L-Serine + Orthophosphate (R00582, EC 3.1.3.3). Catalysed by phosphoserine phosphatase: ECSF_4321.
- (R)-Lactate <=> Pyruvate. (R)-Lactate + NAD+ <=> Pyruvate + NADH + H+ (R00704, EC 1.1.1.28). Catalysed by D-lactate dehydrogenase (quinone): ECSF_2016; D-lactate dehydrogenase: ECSF_1333.
- Ethanol <=> Acetaldehyde. Ethanol + NADP+ <=> Acetaldehyde + NADPH + H+ (R00746, EC 1.1.1.2). Catalysed by alcohol/geraniol dehydrogenase (NADP+): ECSF_4157; alcohol dehydrogenase (NADP+): ECSF_0302.
- Ethanol <=> Acetaldehyde. Ethanol + NAD+ <=> Acetaldehyde + NADH + H+ (R00754, EC 1.1.1.1). Catalysed by S-(hydroxymethyl)glutathione dehydrogenase / alcohol dehydrogenase: ECSF_0327; alcohol dehydrogenase: ECSF_2305; acetaldehyde dehydrogenase / alcohol dehydrogenase: ECSF_1221; alcohol dehydrogenase, propanol-preferring: ECSF_1393; alcohol dehydrogenase: ECSF_3425.
- D-Fructose 1-phosphate <=> Glycerone phosphate. D-Fructose 1-phosphate <=> Glycerone phosphate + D-Glyceraldehyde (R02568, EC 4.1.2.13). Catalysed by fructose-bisphosphate aldolase, class II: ECSF_2717, ECSF_3494, ECSF_3495; fructose-bisphosphate aldolase, class I: ECSF_1979.
- D-Glucose 1-phosphate <=> alpha-D-Glucose. D-Glucose 1-phosphate + H2O <=> alpha-D-Glucose + Orthophosphate (R00947, EC 3.1.3.10). Catalysed by glucose-1-phosphatase: ECSF_0908; glucose-1-phosphatase: ECSF_3736.
- alpha-D-Glucose <=> beta-D-Glucose (R01602, EC 5.1.3.3). Catalysed by aldose 1-epimerase: ECSF_0682, ECSF_2382, ECSF_3730.
- beta-D-Glucose <=> beta-D-Glucose 6-phosphate. ATP + beta-D-Glucose <=> ADP + beta-D-Glucose 6-phosphate (R01600, EC 2.7.1.2). Catalysed by glucokinase: ECSF_2258.
- alpha-D-Glucose <=> alpha-D-Glucose 6-phosphate. ATP + alpha-D-Glucose <=> ADP + alpha-D-Glucose 6-phosphate (R01786, EC 2.7.1.2). Catalysed by glucokinase: ECSF_2258.
- D-Glucose 1-phosphate <=> alpha-D-Glucose 6-phosphate (R00959, EC 5.4.2.2). Catalysed by phosphoglucomutase: ECSF_0626.
- Butanal <=> Butanoyl-CoA. Butanal + CoA + NAD+ <=> Butanoyl-CoA + NADH + H+ (R01172, EC 1.2.1.10). Catalysed by acetaldehyde dehydrogenase / alcohol dehydrogenase: ECSF_1221; acetaldehyde dehydrogenase: ECSF_0322.
- Benzoyl phosphate <=> Benzoate. Benzoyl phosphate + H2O <=> Benzoate + Orthophosphate (R01421, EC 3.6.1.7). Catalysed by acylphosphatase: ECSF_0882.
- D-Glucuronate <=> D-Fructuronate (R01482, EC 5.3.1.12). Catalysed by glucuronate isomerase: ECSF_2935.
- Pyridoxine <=> Pyridoxal. Pyridoxine + NADP+ <=> Pyridoxal + NADPH + H+ (R01708, EC 1.1.1.65). Catalysed by pyridoxine 4-dehydrogenase: ECSF_1339.
- Pyridoxamine <=> Pyridoxal. Pyridoxamine + H2O + Oxygen <=> Pyridoxal + Ammonia + Hydrogen peroxide (R01710, EC 1.4.3.5). Catalysed by pyridoxamine 5'-phosphate oxidase: ECSF_1501.
- Pyridoxine <=> Pyridoxal. Pyridoxine + Oxygen <=> Pyridoxal + Hydrogen peroxide (R01711, EC 1.4.3.5). Catalysed by pyridoxamine 5'-phosphate oxidase: ECSF_1501.
- L-Homoserine <=> O-Phospho-L-homoserine. ATP + L-Homoserine <=> ADP + O-Phospho-L-homoserine (R01771, EC 2.7.1.39). Catalysed by homoserine kinase: ECSF_0003.
- O-Phospho-L-homoserine <=> L-Threonine. O-Phospho-L-homoserine + H2O <=> L-Threonine + Orthophosphate (R01466, EC 4.2.3.1). Catalysed by threonine synthase: ECSF_0004.
- L-Threonine <=> Glycine. L-Threonine <=> Glycine + Acetaldehyde (R00751, EC 4.1.2.48). Catalysed by threonine aldolase: ECSF_0795.
- L-Homoserine <=> L-Aspartate 4-semialdehyde. L-Homoserine + NAD+ <=> L-Aspartate 4-semialdehyde + NADH + H+ (R01773, EC 1.1.1.3). Catalysed by bifunctional aspartokinase / homoserine dehydrogenase 1: ECSF_0002; bifunctional aspartokinase / homoserine dehydrogenase 2: ECSF_3800.
- L-Homoserine <=> L-Aspartate 4-semialdehyde. L-Homoserine + NADP+ <=> L-Aspartate 4-semialdehyde + NADPH + H+ (R01775, EC 1.1.1.3). Catalysed by bifunctional aspartokinase / homoserine dehydrogenase 1: ECSF_0002; bifunctional aspartokinase / homoserine dehydrogenase 2: ECSF_3800.
- L-Homoserine <=> O-Succinyl-L-homoserine. Succinyl-CoA + L-Homoserine <=> CoA + O-Succinyl-L-homoserine (R01777, EC 2.3.1.46). Catalysed by homoserine O-succinyltransferase/O-acetyltransferase: ECSF_3863.
- Pectin <=> Pectate. Pectin + n H2O <=> n Methanol + Pectate (R02362, EC 3.1.1.11). Catalysed by pectinesterase: ECSF_0698.
- L-Rhamnose <=> L-Rhamnulose (R02437, EC 5.3.1.14). Catalysed by L-rhamnose isomerase: ECSF_3764.
- L-Rhamnulose <=> L-Rhamnulose 1-phosphate. ATP + L-Rhamnulose <=> ADP + L-Rhamnulose 1-phosphate (R03014, EC 2.7.1.5). Catalysed by rhamnulokinase: ECSF_3765.
- L-Rhamnulose 1-phosphate <=> (S)-Lactaldehyde + Glycerone phosphate. L-Rhamnulose 1-phosphate <=> Glycerone phosphate + (S)-Lactaldehyde (R02263, EC 4.1.2.19). Catalysed by rhamnulose-1-phosphate aldolase: ECSF_3763.
- (S)-Lactaldehyde <=> (S)-Lactate. (S)-Lactaldehyde + NAD+ + H2O <=> (S)-Lactate + NADH + H+ (R01446, EC 1.2.1.22). Catalysed by lactaldehyde dehydrogenase / glycolaldehyde dehydrogenase: ECSF_1343.
- (S)-Lactate <=> Pyruvate. (S)-Lactate + NAD+ <=> Pyruvate + NADH + H+ (R00703, EC 1.1.1.27). Catalysed by L-lactate dehydrogenase: ECSF_3922.
- L-Rhamnonate <=> 2-Dehydro-3-deoxy-L-rhamnonate. L-Rhamnonate <=> 2-Dehydro-3-deoxy-L-rhamnonate + H2O (R03774, EC 4.2.1.90). Catalysed by L-rhamnonate dehydratase: ECSF_2127.
- 2-Dehydro-3-deoxy-L-rhamnonate <=> (S)-Lactaldehyde. 2-Dehydro-3-deoxy-L-rhamnonate <=> (S)-Lactaldehyde + Pyruvate (R02261, EC 4.1.2.53). Catalysed by 2-dehydro-3-deoxy-L-rhamnonate aldolase: ECSF_2125.
- D-Mannonate <=> D-Fructuronate. D-Mannonate + NAD+ <=> D-Fructuronate + NADH + H+ (R02454, EC 1.1.1.57). Catalysed by fructuronate reductase: ECSF_1437, ECSF_4264.
- Trimethylamine N-oxide <=> Trimethylamine. Trimethylamine + 2 Ferricytochrome c + H2O <=> Trimethylamine N-oxide + 2 Ferrocytochrome c + 2 H+ (R02560, EC 1.7.2.3). Catalysed by trimethylamine-N-oxide reductase (cytochrome c): ECSF_0904; trimethylamine-N-oxide reductase (cytochrome c): ECSF_1732.
- N-Succinyl-LL-2,6-diaminoheptanedioate <=> LL-2,6-Diaminoheptanedioate. N-Succinyl-LL-2,6-diaminoheptanedioate + H2O <=> Succinate + LL-2,6-Diaminoheptanedioate (R02734, EC 3.5.1.18). Catalysed by succinyl-diaminopimelate desuccinylase: ECSF_2324.
- LL-2,6-Diaminoheptanedioate <=> meso-2,6-Diaminoheptanedioate (R02735, EC 5.1.1.7). Catalysed by diaminopimelate epimerase: ECSF_3648.
- meso-2,6-Diaminoheptanedioate <=> L-Lysine. meso-2,6-Diaminoheptanedioate <=> L-Lysine + CO2 (R00451, EC 4.1.1.20). Catalysed by diaminopimelate decarboxylase: ECSF_2653.
- Oxamate + Carbamoyl phosphate <=> Oxalureate. Carbamoyl phosphate + Oxamate <=> Orthophosphate + Oxalureate (R02937, EC 2.1.3.5). Catalysed by oxamate carbamoyltransferase subunit AllF: ECSF_0480, ECSF_3679.
- L-Fucose <=> L-Fuculose (R03163, EC 5.3.1.25, 5.3.1.3). Catalysed by L-fucose/D-arabinose isomerase: ECSF_2593.
- L-Fuculose <=> L-Fuculose 1-phosphate. ATP + L-Fuculose <=> ADP + L-Fuculose 1-phosphate (R03241, EC 2.7.1.51). Catalysed by L-fuculokinase: ECSF_2594.
- L-Fuculose 1-phosphate <=> (S)-Lactaldehyde + Glycerone phosphate. L-Fuculose 1-phosphate <=> Glycerone phosphate + (S)-Lactaldehyde (R02262, EC 4.1.2.17). Catalysed by L-fuculose-phosphate aldolase: ECSF_2591, ECSF_4225.
- D-Fructose <=> D-Fructose 1-phosphate. Protein N(pi)-phospho-L-histidine + D-Fructose <=> Protein histidine + D-Fructose 1-phosphate (R03232, EC 2.7.1.202). Catalysed by fructose PTS system EIIA component: ECSF_3498; fructose PTS system EIIB component: ECSF_3497; fructose PTS system EIIBC or EIIC component: ECSF_2048, ECSF_3496.
- D-Allose <=> D-Allose 6-phosphate. ATP + D-Allose <=> ADP + D-Allose 6-phosphate (R03576, EC 2.7.1.55). Catalysed by allose kinase: ECSF_3965.
- D-Allose 6-phosphate <=> D-Allulose 6-phosphate (R09030, EC 5.3.1.6). Catalysed by ribose 5-phosphate isomerase B: ECSF_3971.
- D-Allulose 6-phosphate <=> D-Fructose 6-phosphate (R09031, EC 5.1.3.-). Catalysed by D-allulose-6-phosphate 3-epimerase: ECSF_3966.
- Geraniol <=> Geranial. Geraniol + NADP+ <=> Geranial + NADPH + H+ (R03581, EC 1.1.1.183). Catalysed by alcohol/geraniol dehydrogenase (NADP+): ECSF_4157.
- 7-Methyl-3-oxo-6-octenoyl-CoA <=> 5-Methylhex-4-enoyl-CoA + Acetyl-CoA. 7-Methyl-3-oxo-6-octenoyl-CoA + CoA <=> 5-Methylhex-4-enoyl-CoA + Acetyl-CoA (R08091, EC 2.3.1.16). Catalysed by acetyl-CoA acyltransferase: ECSF_2218, ECSF_3702.
- (2E)-5-Methylhexa-2,4-dienoyl-CoA <=> 3-Hydroxy-5-methylhex-4-enoyl-CoA. (2E)-5-Methylhexa-2,4-dienoyl-CoA + H2O <=> 3-Hydroxy-5-methylhex-4-enoyl-CoA (R08093, EC 4.2.1.17). Catalysed by 3-hydroxyacyl-CoA dehydrogenase / enoyl-CoA hydratase / 3-hydroxybutyryl-CoA epimerase: ECSF_2217; 3-hydroxyacyl-CoA dehydrogenase / enoyl-CoA hydratase / 3-hydroxybutyryl-CoA epimerase / enoyl-CoA isomerase: ECSF_3703.
- 3-Hydroxy-5-methylhex-4-enoyl-CoA <=> 5-Methyl-3-oxo-4-hexenoyl-CoA. 3-Hydroxy-5-methylhex-4-enoyl-CoA + NAD+ <=> 5-Methyl-3-oxo-4-hexenoyl-CoA + NADH + H+ (R08094, EC 1.1.1.35). Catalysed by 3-hydroxyacyl-CoA dehydrogenase / enoyl-CoA hydratase / 3-hydroxybutyryl-CoA epimerase: ECSF_2217; 3-hydroxyacyl-CoA dehydrogenase / enoyl-CoA hydratase / 3-hydroxybutyryl-CoA epimerase / enoyl-CoA isomerase: ECSF_3703.
- 5-Methyl-3-oxo-4-hexenoyl-CoA <=> 3-Methylcrotonyl-CoA. 5-Methyl-3-oxo-4-hexenoyl-CoA + CoA <=> 3-Methylcrotonyl-CoA + Acetyl-CoA (R08095, EC 2.3.1.16). Catalysed by acetyl-CoA acyltransferase: ECSF_2218, ECSF_3702.
- O-Phospho-L-serine <=> 3-Phosphonooxypyruvate. O-Phospho-L-serine + 2-Oxoglutarate <=> 3-Phosphonooxypyruvate + L-Glutamate (R04173, EC 2.6.1.52). Catalysed by phosphoserine aminotransferase: ECSF_0828.
- 2,3,4,5-Tetrahydrodipicolinate <=> (2S,4S)-4-Hydroxy-2,3,4,5-tetrahydrodipicolinate. 2,3,4,5-Tetrahydrodipicolinate + NAD+ + H2O <=> (2S,4S)-4-Hydroxy-2,3,4,5-tetrahydrodipicolinate + NADH + H+ (R04198, EC 1.17.1.8). Catalysed by 4-hydroxy-tetrahydrodipicolinate reductase: ECSF_0033.
- 2,3,4,5-Tetrahydrodipicolinate <=> (2S,4S)-4-Hydroxy-2,3,4,5-tetrahydrodipicolinate. 2,3,4,5-Tetrahydrodipicolinate + NADP+ + H2O <=> (2S,4S)-4-Hydroxy-2,3,4,5-tetrahydrodipicolinate + NADPH + H+ (R04199, EC 1.17.1.8). Catalysed by 4-hydroxy-tetrahydrodipicolinate reductase: ECSF_0033.
- Protoanemonin <=> cis-Acetylacrylate. Protoanemonin + H2O <=> cis-Acetylacrylate (R05510, EC 3.1.1.45). Catalysed by carboxymethylenebutenolidase: ECSF_2830, ECSF_3682.
- 2,3,4,5-Tetrahydrodipicolinate <=> N-Succinyl-2-L-amino-6-oxoheptanedioate. Succinyl-CoA + 2,3,4,5-Tetrahydrodipicolinate + H2O <=> CoA + N-Succinyl-2-L-amino-6-oxoheptanedioate (R04365, EC 2.3.1.117). Catalysed by 2,3,4,5-tetrahydropyridine-2,6-dicarboxylate N-succinyltransferase: ECSF_0181.
- N-Succinyl-LL-2,6-diaminoheptanedioate <=> N-Succinyl-2-L-amino-6-oxoheptanedioate. N-Succinyl-LL-2,6-diaminoheptanedioate + 2-Oxoglutarate <=> N-Succinyl-2-L-amino-6-oxoheptanedioate + L-Glutamate (R04475, EC 2.6.1.17). Catalysed by acetylornithine/N-succinyldiaminopimelate aminotransferase: ECSF_3186.
- cis-4-Carboxymethylenebut-2-en-4-olide <=> 2-Maleylacetate. cis-4-Carboxymethylenebut-2-en-4-olide + H2O <=> 2-Maleylacetate (R03893, EC 3.1.1.45). Catalysed by carboxymethylenebutenolidase: ECSF_2830, ECSF_3682.
- trans-3-Chloro-2-propene-1-ol <=> trans-3-Chloroallyl aldehyde. trans-3-Chloro-2-propene-1-ol + NAD+ <=> trans-3-Chloroallyl aldehyde + NADH + H+ (R05233, EC 1.1.1.1). Catalysed by S-(hydroxymethyl)glutathione dehydrogenase / alcohol dehydrogenase: ECSF_0327; acetaldehyde dehydrogenase / alcohol dehydrogenase: ECSF_1221; alcohol dehydrogenase, propanol-preferring: ECSF_1393; alcohol dehydrogenase: ECSF_3425.
- cis-3-Chloro-2-propene-1-ol <=> cis-3-Chloroallyl aldehyde. cis-3-Chloro-2-propene-1-ol + NAD+ <=> cis-3-Chloroallyl aldehyde + NADH + H+ (R05234, EC 1.1.1.1). Catalysed by S-(hydroxymethyl)glutathione dehydrogenase / alcohol dehydrogenase: ECSF_0327; acetaldehyde dehydrogenase / alcohol dehydrogenase: ECSF_1221; alcohol dehydrogenase, propanol-preferring: ECSF_1393; alcohol dehydrogenase: ECSF_3425.
- Benzoylacetyl-CoA <=> Benzoyl-CoA. Benzoylacetyl-CoA + CoA <=> Benzoyl-CoA + Acetyl-CoA (R05506, EC 2.3.1.16). Catalysed by acetyl-CoA acyltransferase: ECSF_2218, ECSF_3702.
- 3-(2,3-Dihydroxyphenyl)propanoate <=> 2-Hydroxy-6-oxonona-2,4-diene-1,9-dioate. 3-(2,3-Dihydroxyphenyl)propanoate + Oxygen <=> 2-Hydroxy-6-oxonona-2,4-diene-1,9-dioate (R04376, EC 1.13.11.16). Catalysed by 2,3-dihydroxyphenylpropionate 1,2-dioxygenase: ECSF_0319.
- 3-(3-Hydroxyphenyl)propanoic acid <=> 3-(2,3-Dihydroxyphenyl)propanoate. 3-(3-Hydroxyphenyl)propanoic acid + Oxygen + NADH + H+ <=> 3-(2,3-Dihydroxyphenyl)propanoate + H2O + NAD+ (R06786, EC 1.14.13.127). Catalysed by 3-(3-hydroxy-phenyl)propionate hydroxylase: ECSF_0318.
- Lactoyl-CoA <=> (S)-Lactate. Lactoyl-CoA + Acetate <=> (S)-Lactate + Acetyl-CoA (R05508, EC 2.8.3.1). Catalysed by propionate CoA-transferase: ECSF_3909, ECSF_4095.
- cis-2-Chloro-4-carboxymethylenebut-2-en-1,4-olide <=> 2-Chloromaleylacetate. cis-2-Chloro-4-carboxymethylenebut-2-en-1,4-olide + H2O <=> 2-Chloromaleylacetate (R05511, EC 3.1.1.45). Catalysed by carboxymethylenebutenolidase: ECSF_2830, ECSF_3682.
- trans-4-Carboxymethylenebut-2-en-4-olide <=> 2-Maleylacetate. trans-4-Carboxymethylenebut-2-en-4-olide + H2O <=> 2-Maleylacetate (R06838, EC 3.1.1.45). Catalysed by carboxymethylenebutenolidase: ECSF_2830, ECSF_3682.
- Biuret <=> Urea-1-carboxylate. Biuret + H2O <=> Urea-1-carboxylate + Ammonia (R05563, EC 3.5.1.84). Catalysed by biuret amidohydrolase: ECSF_3681.
- D-Mannonate <=> 2-Dehydro-3-deoxy-D-gluconate. D-Mannonate <=> 2-Dehydro-3-deoxy-D-gluconate + H2O (R05606, EC 4.2.1.8). Catalysed by mannonate dehydratase: ECSF_4263; mannonate dehydratase: ECSF_1440.
- 2,5-Dichloro-carboxymethylenebut-2-en-4-olide <=> 2,5-Dichloro-4-oxohex-2-enedioate. 2,5-Dichloro-carboxymethylenebut-2-en-4-olide + H2O <=> 2,5-Dichloro-4-oxohex-2-enedioate (R06835, EC 3.1.1.45). Catalysed by carboxymethylenebutenolidase: ECSF_2830, ECSF_3682.
- 1-Hydroxymethylnaphthalene <=> 1-Naphthaldehyde. 1-Hydroxymethylnaphthalene + NAD+ <=> 1-Naphthaldehyde + NADH + H+ (R06917, EC 1.1.1.1). Catalysed by S-(hydroxymethyl)glutathione dehydrogenase / alcohol dehydrogenase: ECSF_0327; acetaldehyde dehydrogenase / alcohol dehydrogenase: ECSF_1221; alcohol dehydrogenase, propanol-preferring: ECSF_1393; alcohol dehydrogenase: ECSF_3425.
- (2-Naphthyl)methanol <=> 2-Naphthaldehyde. (2-Naphthyl)methanol + NAD+ <=> 2-Naphthaldehyde + NADH + H+ (R06927, EC 1.1.1.1). Catalysed by S-(hydroxymethyl)glutathione dehydrogenase / alcohol dehydrogenase: ECSF_0327; acetaldehyde dehydrogenase / alcohol dehydrogenase: ECSF_1221; alcohol dehydrogenase, propanol-preferring: ECSF_1393; alcohol dehydrogenase: ECSF_3425.
- 3-Hydroxy-5-oxohexanoate <=> 3-Hydroxy-5-oxohexanoyl-CoA. 3-Hydroxy-5-oxohexanoate + Acetyl-CoA <=> 3-Hydroxy-5-oxohexanoyl-CoA + Acetate (R07832, EC 2.8.3.8). Catalysed by acetate CoA/acetoacetate CoA-transferase alpha subunit: ECSF_2103; acetate CoA/acetoacetate CoA-transferase beta subunit: ECSF_2104; acetate CoA-transferase: ECSF_1554.
- Trinitrotoluene <=> 4-Hydroxylamino-2,6-dinitrotoluene. Trinitrotoluene + 2 NADPH + 2 H+ <=> 4-Hydroxylamino-2,6-dinitrotoluene + 2 NADP+ + H2O (R08014, EC 1.-.-.-). Catalysed by nitroreductase: ECSF_0776; nitroreductase / dihydropteridine reductase: ECSF_0508; N-ethylmaleimide reductase: ECSF_1513.
- 2,4-Diamino-6-nitrotoluene <=> 2,4-Diamino-6-hydroxylaminotoluene (R08034, EC 1.12.99.6). Catalysed by hydrogenase large subunit: ECSF_0887, ECSF_2825; hydrogenase small subunit: ECSF_0886, ECSF_2828.
- Trinitrotoluene <=> 4-Hydroxylamino-2,6-dinitrotoluene. Trinitrotoluene + 2 NADH + 2 H+ <=> 4-Hydroxylamino-2,6-dinitrotoluene + 2 NAD+ + H2O (R08017, EC 1.-.-.-). Catalysed by nitroreductase: ECSF_0776; nitroreductase / dihydropteridine reductase: ECSF_0508; N-ethylmaleimide reductase: ECSF_1513.
- Trinitrotoluene <=> 2-Hydroxylamino-4,6-dinitrotoluene. Trinitrotoluene + 2 NADH + 2 H+ <=> 2-Hydroxylamino-4,6-dinitrotoluene + 2 NAD+ + H2O (R08042, EC 1.-.-.-). Catalysed by nitroreductase: ECSF_0776; nitroreductase / dihydropteridine reductase: ECSF_0508; N-ethylmaleimide reductase: ECSF_1513.
- Nerol <=> cis-Citral. Nerol + NADP+ <=> cis-Citral + NADPH + H+ (R08083, EC 1.1.1.183). Catalysed by alcohol/geraniol dehydrogenase (NADP+): ECSF_4157.
- 5-Fluoromuconolactone <=> 2-Maleylacetate. 5-Fluoromuconolactone + H2O <=> 2-Maleylacetate + Hydrofluoric acid (R08120, EC 3.1.1.45). Catalysed by carboxymethylenebutenolidase: ECSF_2830, ECSF_3682.
- 4-Fluoromuconolactone <=> 2-Maleylacetate. 4-Fluoromuconolactone + H2O <=> 2-Maleylacetate + Hydrofluoric acid (R08121, EC 3.1.1.45). Catalysed by carboxymethylenebutenolidase: ECSF_2830, ECSF_3682.
- 2,3,5-Trichlorodienelactone <=> 2,3,5-Trichloromaleylacetate. 2,3,5-Trichlorodienelactone + H2O <=> 2,3,5-Trichloromaleylacetate (R09136, EC 3.1.1.45). Catalysed by carboxymethylenebutenolidase: ECSF_2830, ECSF_3682.
- 3-Chloro-2-methyldienelactone <=> 3-Chloro-2-methylmaleylacetate. 3-Chloro-2-methyldienelactone + H2O <=> 3-Chloro-2-methylmaleylacetate (R09220, EC 3.1.1.45). Catalysed by carboxymethylenebutenolidase: ECSF_2830, ECSF_3682.
- 2-Chloro-5-methyl-cis-dienelactone <=> 2-Chloro-5-methylmaleylacetate. 2-Chloro-5-methyl-cis-dienelactone + H2O <=> 2-Chloro-5-methylmaleylacetate (R09222, EC 3.1.1.45). Catalysed by carboxymethylenebutenolidase: ECSF_2830, ECSF_3682.
- (R)-Lactate <=> Methylglyoxal. (R)-Lactate <=> Methylglyoxal + H2O (R09796, EC 4.2.1.130). Catalysed by D-lactate dehydratase / protein deglycase: ECSF_1816.
- Methanesulfonic acid <=> Sulfite. Methanesulfonic acid + Reduced FMN + Oxygen <=> FMN + Sulfite + H2O + Formaldehyde (R10206, EC 1.14.14.34, 1.14.14.5). Catalysed by FMN reductase: ECSF_0858; alkanesulfonate monooxygenase: ECSF_0856.
- 3,24-Dioxocholest-4-en-26-oyl-CoA <=> 3-Oxochol-4-en-24-oyl-CoA. 3,24-Dioxocholest-4-en-26-oyl-CoA + CoA <=> 3-Oxochol-4-en-24-oyl-CoA + Propanoyl-CoA (R13467, EC 2.3.1.16). Catalysed by acetyl-CoA acyltransferase: ECSF_2218, ECSF_3702.
- 3,22-Dioxochol-4-en-24-oyl-CoA <=> 3-Oxopregnene-20-carboxyl-CoA. 3,22-Dioxochol-4-en-24-oyl-CoA + CoA <=> 3-Oxopregnene-20-carboxyl-CoA + Acetyl-CoA (R13471, EC 2.3.1.16). Catalysed by acetyl-CoA acyltransferase: ECSF_2218, ECSF_3702.
- 3-[(3aS,4S,5R,7aS)-5-Hydroxy-7a-methyl-1-oxooctahydro-1H-inden-4-yl]-3-oxopropanoyl-CoA <=> (3aS,4S,5R,7aS)-5-Hydroxy-7a-methyl-1-oxooctahydro-1H-indene-4-carboxyl-CoA + Acetyl-CoA. 3-[(3aS,4S,5R,7aS)-5-Hydroxy-7a-methyl-1-oxooctahydro-1H-inden-4-yl]-3-oxopropanoyl-CoA + CoA <=> (3aS,4S,5R,7aS)-5-Hydroxy-7a-methyl-1-oxooctahydro-1H-indene-4-carboxyl-CoA + Acetyl-CoA (R13479, EC 2.3.1.16). Catalysed by acetyl-CoA acyltransferase: ECSF_2218, ECSF_3702.
- 9-Carboxy-6-methyl-3,7-dioxononanoyl-CoA <=> 7-Carboxy-4-methyl-5-oxoheptanoyl-CoA. 9-Carboxy-6-methyl-3,7-dioxononanoyl-CoA + CoA <=> 7-Carboxy-4-methyl-5-oxoheptanoyl-CoA + Acetyl-CoA (R13483, EC 2.3.1.16). Catalysed by acetyl-CoA acyltransferase: ECSF_2218, ECSF_3702.
- Triuret <=> 1-Carboxybiuret. Triuret + H2O <=> 1-Carboxybiuret + Ammonia (R13636, EC 3.5.2.-). Catalysed by triuret hydrolase: ECSF_3681.

[Other genes on the map]
- ECSF_2658: 4-deoxy-L-threo-5-hexosulose-uronate ketol-isomerase [K01815; EC 5.3.1.17]
- ECSF_2595: fucose operon protein [K02431; EC 5.1.3.29]
- ECSF_0903: cytochrome c-type protein [K03532]
- ECSF_0905: cytoplasmic chaperone TorD [K03533]
- ECSF_2369: ferredoxin [K04755]
- ECSF_1733: cytochrome c-type protein [K07821]

[Modules complete in this genome]
- Pentose phosphate pathway (Pentose phosphate cycle) (M00004)
- Pentose phosphate pathway, oxidative phase, glucose-6P => ribulose-5P (M00006)
- Pentose phosphate pathway, non-oxidative phase, fructose-6P => ribose-5P (M00007)
- Entner-Doudoroff pathway, glucose-6P => glyceraldehyde-3P + pyruvate (M00008)
- Assimilatory sulfate reduction, sulfate => H2S (M00176)
- Trans-cinnamate degradation, trans-cinnamate => acetyl-CoA (M00545)
- Ascorbate degradation, ascorbate => D-xylulose-5P (M00550)
- Dissimilatory nitrate reduction, nitrate => ammonia (M00530)
- Galacturonate degradation, bacteria, galacturonate => pyruvate + glyceraldehyde-3P (M00631)
- Phosphate acetyltransferase-acetate kinase pathway, acetyl-CoA => acetate (M00579)
- CAM (Crassulacean acid metabolism), dark (M00168)
- Lysine degradation, bacteria, L-lysine => succinate (M00956)
- Methylcitrate cycle (M00982)

[Related pathways]
- Glycolysis / Gluconeogenesis; Citrate cycle (TCA cycle); Pentose phosphate pathway; Fructose and mannose metabolism; Ascorbate and aldarate metabolism; Purine metabolism; Glycine, serine and threonine metabolism; Lysine biosynthesis; Lysine degradation; Tyrosine metabolism; Phenylalanine metabolism; Chlorocyclohexane and chlorobenzene degradation; Benzoate degradation; Fluorobenzoate degradation; Phosphonate and phosphinate metabolism; Inositol phosphate metabolism; Pyruvate metabolism; Dioxin degradation; Xylene degradation; Toluene degradation; Chloroalkane and chloroalkene degradation; Naphthalene degradation; Aminobenzoate degradation; Glyoxylate and dicarboxylate metabolism; Nitrotoluene degradation; Methane metabolism; Carbon fixation by Calvin cycle; Other carbon fixation pathways; Vitamin B6 metabolism; Nicotinate and nicotinamide metabolism; Pinene, camphor and geraniol degradation; Nitrogen metabolism; Sulfur metabolism; Caprolactam degradation
